Bacteroides_SEED_model (zimmmermann-kogadeeva-group/GEMsembler): Valine, leucine and isoleucine biosynthesis
Organism: an organism or community that the file does not name
7 reactions and 5 genes.
The model file names no subsystems; reactions are grouped by the subsystem or pathway that their identifiers have in BiGG, VMH, KEGG or MetaCyc, so a group may be only a fragment of its pathway.

- H2O + Acetyl-CoA + 3-Methyl-2-oxobutanoate => CoA + H+ + 2-Isopropylmalate in the cytosol_0. acetyl CoA 3 methyl 2 oxobutanoate C acetyltransferase thioester hydrolysing carboxymethyl forming (EC 2.3.3.13, 4.1.3.12), encoded by WP_005826189.1.
- 2-Isopropylmalate <=> H2O + 2-Isopropylmaleate in the cytosol_0. 2-Isopropylmalate hydro-lyase (EC 4.2.1.33), encoded by WP_005826193.1 or WP_005826191.1 or (WP_005826193.1 and WP_005826191.1).
- 3-Isopropylmalate <=> H2O + 2-Isopropylmaleate in the cytosol_0. 3-Isopropylmalate hydro-lyase (EC 4.2.1.33), encoded by WP_005826193.1 or WP_005826191.1 or (WP_005826193.1 and WP_005826191.1).
- NAD + 3-Isopropylmalate <=> NADH + H+ + 2-isopropyl-3-oxosuccinate in the cytosol_0. 3-Isopropylmalate:NAD+ oxidoreductase (EC 1.1.1.85), encoded by WP_005826196.1 or WP_005826196.1.
- H+ + 2-isopropyl-3-oxosuccinate => CO2 + 4MOP in the cytosol_0. 2-Oxo-4-methyl-3-carboxypentanoate decarboxylation, encoded by WP_005826196.1.
- 2,3-Dihydroxy-3-methylvalerate => H2O + 3MOP in the cytosol_0. 2 3 Dihydroxy 3 methylpentanoate hydro lyase (EC 4.2.1.9), encoded by WP_005833140.1.
- NADH + CO2 + 2-Oxobutyrate <=> NAD + D-erythro-3-Methylmalate in the cytosol_0. 2R 3S 3 methylmalate NAD plus oxidoreductase (EC 1.1.1.85), encoded by WP_005826196.1.

Genes: WP_005826189.1, WP_005826193.1, WP_005826191.1, WP_005826196.1, WP_005833140.1